enhyadrae_protein (tomstoten/bionetwork_project): genome-scale metabolic model of an organism or community that the file does not name
File enhyadrae_protein.sbml in the GitHub repository tomstoten/bionetwork_project.

The model has 472 reactions, 535 metabolites and 181 genes. Metabolites by compartment: cytosol 491, extracellular 44.
The model file names no subsystems; reactions are grouped by the subsystem or pathway that their identifiers have in BiGG, VMH, KEGG or MetaCyc, so a group may be only a fragment of its pathway.

Subsystems (reactions, genes):
- Reactions with no subsystem: 103, 35
- Purine metabolism: 50, 34
- Exchange and demand reactions: 45, 0
- Transport: 41, 0
- Pyrimidine metabolism: 31, 28
- Aminoacyl-tRNA biosynthesis: 21, 25
- Glycolysis / Gluconeogenesis: 12, 11
- Pentose phosphate pathway: 10, 7
- Nicotinate and nicotinamide metabolism: 9, 7
- Ubiquinone and other terpenoid-quinone biosynthesis: 8, 4
- Porphyrin and chlorophyll metabolism: 8, 7
- Fatty acid elongation: 7, 1
- Drug metabolism - other enzymes: 6, 4
- Cysteine and methionine metabolism: 6, 7
- Selenocompound metabolism: 5, 9
- One carbon pool by folate: 5, 4
- Glycerophospholipid metabolism: 5, 3
- Riboflavin metabolism: 4, 6
- Arginine and proline metabolism: 4, 6
- Valine, leucine and isoleucine degradation: 4, 1
- Histidine metabolism: 4, 0
- Propanoate metabolism: 3, 2
- Glycine, serine and threonine metabolism: 3, 3
- Thiamine metabolism: 3, 3
- Carbon fixation in photosynthetic organisms: 3, 4
- Fructose and mannose metabolism: 3, 4
- Vitamin B6 metabolism: 3, 1
- Phenylalanine metabolism: 3, 4
- Glycerolipid metabolism: 3, 5
- Pyruvate metabolism: 3, 2
- Starch and sucrose metabolism: 3, 2
- Glutathione metabolism: 2, 2
- Terpenoid backbone biosynthesis: 2, 1
- Methane metabolism: 2, 3
- Phenylalanine, tyrosine and tryptophan biosynthesis: 2, 2
- Galactose metabolism: 2, 2
- Alanine, aspartate and glutamate metabolism: 2, 2
- Inositol phosphate metabolism: 2, 0
- lupanine biosynthesis: 2, 0
- pyoverdine I biosynthesis: 2, 0
- archaetidylserine and archaetidylethanolamine biosynthesis: 2, 0
- Caprolactam degradation: 1, 1
- Sulfur metabolism: 1, 4
- D-Arginine and D-ornithine metabolism: 1, 1
- Taurine and hypotaurine metabolism: 1, 1
- Fatty acid biosynthesis: 1, 1
- Lysine biosynthesis: 1, 1
- Peptidoglycan biosynthesis: 1, 1
- Styrene degradation: 1, 2
- Tryptophan metabolism: 1, 2
- Aminobenzoate degradation: 1, 2
- molybdenum cofactor biosynthesis: 1, 2
- Nitrogen metabolism: 1, 2
- Biosynthesis of ansamycins: 1, 1
- Biotin metabolism: 1, 1
- Pantothenate and CoA biosynthesis: 1, 1
- Fatty Acid Degradation: 1, 1
- beta-Alanine metabolism: 1, 1
- unsaturated, even numbered fatty acid beta-oxidation: 1, 1
- nitrogen fixation I (ferredoxin): 1, 0
- superpathway of fatty acid biosynthesis initiation (E. coli): 1, 0
- L-tyrosine degradation III: 1, 0
- holomycin biosynthesis: 1, 0
- pyridoxal 5'-phosphate biosynthesis II: 1, 0
- L-phenylalanine degradation III: 1, 0
- nitrite-dependent anaerobic methane oxidation: 1, 0
- hydrogen production I: 1, 0
- superpathway of coenzyme A biosynthesis III (mammals): 1, 0
- superpathway of chorismate metabolism: 1, 0
- Lysine degradation: 1, 0
- L-proline biosynthesis II (from arginine): 1, 0
- superpathway of purine nucleotides de novo biosynthesis II: 1, 0
- iron reduction and absorption: 1, 0
- lovastatin biosynthesis: 1, 0
- superpathway of histidine, purine, and pyrimidine biosynthesis: 1, 0

Biomass reaction Biomass Reaction: 0.4 Protein biosynthesis + 0.15 RNA transcription + 0.05 DNA replication + 0.05 Lipid + 0.2 Cofactor Pool + 20 H2O + 20 ATP => Biomass + 20 ADP + 20 Phosphate